Carotenoid biosynthesis in Spirochaeta africana (strain ATCC 700263 / DSM 8902 / Z-7692)
Subsystem of Path2Models BMID000000142387, a genome-scale metabolic model of Spirochaeta africana (strain ATCC 700263 / DSM 8902 / Z-7692). It holds 22 reactions and 4 genes.
The model assigns no subsystems; reactions are grouped by the KEGG pathway of their KEGG reaction, so a group may be only a fragment of its pathway. Arrows are two-way because the pipeline did not curate directions.

reaction | equation | compartment | EC | gene rule | PMID
MNXR60535_i: alpha-cryptoxanthin,NADH:oxygen 3-oxidoreductase | H2O + lutein + NAD(+) ⇌ H(+) + NADH(2-) + alpha-cryptoxanthin + dioxygen | intracellular | 1.14.13.129 | Spiaf_2627 | -
MNXR60438_i: echinenone,NADH:oxygen 3'-oxidoreductase | H2O + 3'-hydroxyechinenone + NAD(+) ⇌ H(+) + NADH(2-) + echinenone + dioxygen | intracellular | 1.14.13.129 | Spiaf_2627 | -
MNXR17398_i: echinenone,NADH:oxygen 3-oxidoreductase | H2O + 3-hydroxyechinenone + NAD(+) ⇌ H(+) + NADH(2-) + echinenone + dioxygen | intracellular | 1.14.13.129 | Spiaf_2627 | -
MNXR17404_i: canthaxanthin,NADH:oxygen 3-oxidoreductase | H2O + adonirubin + NAD(+) ⇌ H(+) + NADH(2-) + canthaxanthin + dioxygen | intracellular | 1.14.13.129 | Spiaf_2627 | -
MNXR17408_i: phoenicoxanthin,NADH:oxygen 3'-oxidoreductase | H2O + astaxanthin + NAD(+) ⇌ H(+) + NADH(2-) + adonirubin + dioxygen | intracellular | 1.14.13.129 | Spiaf_2627 | -
MNXR60441_i: 3'-hydroxyechinenone,NADH:oxygen 3-oxidoreductase | H2O + adonixanthin + NAD(+) ⇌ H(+) + NADH(2-) + 3'-hydroxyechinenone + dioxygen | intracellular | 1.14.13.129 | Spiaf_2627 | -
MNXR17406_i: 3-hydroxyechinenone,NADH:oxygen 3'-oxidoreductase | H2O + adonixanthin + NAD(+) ⇌ H(+) + NADH(2-) + dioxygen + 3-hydroxyechinenone | intracellular | 1.14.13.129 | Spiaf_2627 | -
MNXR9392_i: beta-cryptoxanthin,NADH:oxygen 3'-oxidoreductase | H2O + zeaxanthin + NAD(+) ⇌ H(+) + NADH(2-) + beta-cryptoxanthin + dioxygen | intracellular | 1.14.13.129 | Spiaf_2627 | -
MNXR9391_i: beta-carotene,NADH:oxygen 3-oxidoreductase | beta-cryptoxanthin + H2O + NAD(+) ⇌ H(+) + NADH(2-) + dioxygen + all-trans-beta-carotene | intracellular | 1.14.13.129 | Spiaf_2627 | -
MNXR15454_i: carotenoid beta-end group lyase (decyclizing) | all-trans-beta-carotene ⇌ gamma-carotene | intracellular | 5.5.1.19 | Spiaf_1285 | -
MNXR16029_i: carotenoid beta-end group lyase (decyclizing) | lycopene ⇌ gamma-carotene | intracellular | 5.5.1.19 | Spiaf_1285 | -
MNXR60434_i: alpha-carotene,NADH:oxygen 3-oxidoreductase | H2O + NAD(+) + zeinoxanthin ⇌ H(+) + NADH(2-) + alpha-carotene + dioxygen | intracellular | 1.14.13.129 | Spiaf_2627 | -
MNXR60336_i: carotenoid beta-end group lyase (decyclizing) | delta-carotene ⇌ alpha-carotene | intracellular | 5.5.1.-, 5.5.1.19 | Spiaf_1285 | -
MNXR59719_i: Neurosporene, hydrogen-donor:oxygen oxidoreductase | 2 H2O + lycopene + an oxidized electron acceptor ⇌ AH2 + dioxygen + neurosporene | intracellular | 1.3.5.6, 1.3.99.26, 1.3.99.30, 1.3.99.31 | Spiaf_1662 | -
MNXR61213_i: 15-cis-phytoene:acceptor oxidoreductase | 15-cis-phytoene + an oxidized electron acceptor ⇌ all-trans-phytofluene + AH2 | intracellular | 1.3.99.-, 1.3.99.28, 1.3.99.29, 1.3.99.30, 1.3.99.31 | Spiaf_1662 | -
MNXR59715_i: 15-cis-phytoene:acceptor oxidoreductase | all-trans-zeta-carotene + AH2 ⇌ all-trans-phytofluene + an oxidized electron acceptor | intracellular | 1.3.5.5, 1.3.99.-, 1.3.99.28, 1.3.99.29, 1.3.99.30, 1.3.99.31 | Spiaf_1662 | -
MNXR59717_i: zeta-Carotene, hydrogen-donor:oxygen oxidoreductase | 2 H2O + an oxidized electron acceptor + neurosporene ⇌ all-trans-zeta-carotene + AH2 + dioxygen | intracellular | 1.3.5.6, 1.3.99.26, 1.3.99.28, 1.3.99.30, 1.3.99.31 | Spiaf_1662 | -
MNXR15795_i: carotenoid beta-end group lyase (decyclizing) | neurosporene ⇌ beta-zeacarotene | intracellular | 5.5.1.-, 5.5.1.19 | Spiaf_1285 | -
MNXR17616_i: carotenoid beta-end group lyase (decyclizing) | beta-zeacarotene ⇌ 7,8-Dihydro-beta-carotene | intracellular | 5.5.1.19 | Spiaf_1285 | -
MNXR57020_i: Geranylgeranyl-diphosphate:geranylgeranyl-diphosphate geranylgeranyltransferase | 2 Geranylgeranyl diphosphate ⇌ diphosphate(3-) + (1R,2R,3R)-prephytoene diphosphate | intracellular | 2.5.1.32, 2.5.1.99 | Spiaf_1661 | -
MNXR15602_i: prephytoene diphosphate:geranylgeranyl-diphosphate geranylgeranyltransferase | diphosphate(3-) + 15-cis-phytoene ⇌ (1R,2R,3R)-prephytoene diphosphate | intracellular | 2.5.1.32 | Spiaf_1661 | -
MNXR8603_i: prephytoene diphosphate:geranylgeranyl-diphosphate geranylgeranyltransferase | diphosphate(3-) + all-trans-phytoene ⇌ (1R,2R,3R)-prephytoene diphosphate | intracellular | 2.5.1.32, 2.5.1.99 | Spiaf_1661 | -

Genes: Spiaf_1285, Spiaf_2627, Spiaf_1661, Spiaf_1662